Published model iNJ661: genome-scale metabolic model of Mycobacterium tuberculosis H37Rv

The model has 1025 reactions, 826 metabolites and 661 genes. Metabolites by compartment: cytosol 740, extraorganism 86.
The model file names no subsystems; reactions are grouped by the subsystem or pathway that their identifiers have in BiGG, VMH, KEGG or MetaCyc, so a group may be only a fragment of its pathway.

Subsystems (reactions, genes):
- Cofactor and Prosthetic Group Biosynthesis: 98, 75
- Exchange and demand reactions: 86, 0
- Nucleotide Salvage Pathway: 78, 32
- Transport: 66, 51
- Fatty Acid Metabolism: 57, 21
- Membrane Metabolism: 54, 26
- Alternate Carbon Metabolism: 32, 33
- Glycerophospholipid metabolism: 31, 20
- Arginine and proline metabolism: 31, 22
- Cell Envelope Biosynthesis: 29, 28
- Transport, extracellular: 24, 7
- Mycolic Acid Biosynthesis: 23, 11
- Purine and Pyrimidine Biosynthesis: 22, 23
- Reactions with no subsystem: 19, 18
- Tyrosine, Tryptophan, and Phenylalanine Metabolism: 19, 17
- Oxidative Phosphorylation: 19, 47
- Glycolysis / Gluconeogenesis: 19, 22
- Peptidoglycan Metabolism: 19, 11
- Redox Metabolism: 18, 17
- Methionine Metabolism: 15, 13
- Valine, leucine, and isoleucine metabolism: 14, 14
- Citric Acid Cycle: 14, 23
- Folate Metabolism: 14, 10
- Threonine and Lysine Metabolism: 12, 12
- Vitamins and Cofactor Biosynthesis: 10, 8
- Porphyrin and chlorophyll metabolism: 10, 9
- Pyruvate metabolism: 9, 7
- Pentose phosphate pathway: 9, 9
- Histidine metabolism: 9, 10
- Cysteine Metabolism: 7, 7
- Arabinogalactan biosynthesis: 6, 6
- Alanine and Aspartate Metabolism: 6, 6
- Polyprenyl Metabolism: 6, 2
- Fatty acid activation: 6, 5
- Other Amino Acid Metabolism: 5, 4
- Sulfur metabolism: 5, 5
- Glycine and Serine Metabolism: 5, 6
- Anaplerotic Reactions: 4, 6
- Ubiquinone Metabolism: 4, 0
- Riboflavin metabolism: 3, 4
- Propanoate metabolism: 3, 9
- Purine synthesis: 3, 2
- Glycine, serine and threonine metabolism: 3, 2
- TCA cycle: 3, 8
- Phenolic glycolipid biosynthesis: 3, 3
- Glycine, serine, alanine, and threonine metabolism: 3, 4
- Glutamate metabolism: 3, 7
- Nitrogen metabolism: 3, 5
- Inositol phosphate metabolism: 3, 2
- Membrane Lipid Metabolism: 2, 3
- Nucleotide Metabolism: 2, 2
- Methionine and cysteine metabolism: 2, 3
- Thiamine metabolism: 2, 1
- Purine metabolism: 2, 1
- Amino Acid Metabolism: 2, 2
- tRNA charging: 2, 2
- Menaquinone Biosynthesis: 2, 1
- Butanoate metabolism: 2, 2
- ROS Detoxification: 2, 3
- Fructose and mannose metabolism: 2, 2
- Glyoxylate and dicarboxylate metabolism: 2, 1
- Glyoxylate Metabolism: 2, 1
- Channel-type facilitator: 2, 5
- Sugar Metabolism: 2, 2
- NAD Metabolism: 2, 2
- Cofactor biosynthesis: Vitamin B12: 2, 1
- Gluconeogenesis: 2, 5
- Vitamin B6 metabolism: 2, 1
- Phenylalanine metabolism: 2, 1
- Cofactor Metabolism: 2, 2
- Lipid Metabolism: 2, 0
- Aminosugars metabolism: 1, 1
- IMP Biosynthesis: 1, 3
- Murein Recycling: 1, 1
- Ubiquinone Biosynthesis: 1, 1
- beta-Alanine metabolism: 1, 0
- Biotin metabolism: 1, 1
- Cofactor and Prosthetic Group Biosynthesis, Porphyrin and Chlorophyll Metabolism: 1, 1
- Methanogenesis: 1, 3
- Sulfite metabolism: 1, 1
- Pyrimidine metabolism: 1, 1
- Folate biosynthesis: 1, 1
- UTP/CTP de novo Synthesis: 1, 1
- Intracellular demand: 1, 0
- Fatty Acid Degradation: 1, 2
- Methane metabolism: 1, 2
- Respiration: 1, 2
- Heme synthesis: 1, 1
- Galactose metabolism: 1, 2
- One carbon pool by folate: 1, 1
- Peptidoglycan biosynthesis: 1, 4
- Ubiquinone and other terpenoid-quinone biosynthesis: 1, 1
- Starch and sucrose metabolism: 1, 1
- 1 2 Propanediol Catabolism: 1, 1
- Inositol Metabolism: 1, 1
- Glutathione metabolism: 1, 1
- Transport of unknown mechanism: 1, 2
- Central Metabolism: 1, 1
- CoA Biosynthesis: 1, 1
- Pyridoxine Metabolism: 1, 1
- Pentose and glucuronate interconversions: 1, 0
- Nucleotides: 1, 2
- Selenoamino acid metabolism: 1, 1
- Porphyrin Metabolism: 1, 0
- Thiamin Biosynthesis: 1, 1
- Tryptophan metabolism: 1, 0
- UREA CYCLE: 1, 3
- Nucleotide interconversion: 1, 1

Biomass reaction biomass composition for Mycobacterium tuberculosis (v 0.1) - 60 atp: 0.001681 acyl phosphatidylinositol mannoside (tuberculosis) + 0.001488 acyl phosphatidylinositol mannoside di-mannose (tuberculosis) + 0.001335 acyl phosphatidylinositol mannoside tri-mannose (tuberculosis) + 0.001211 acyl phosphatidylinositol mannoside tetra-mannose (tuberculosis) + 0.001274 di-acyl phosphatidylinositol mannoside di-mannose (tuberculosis) + 0.002076 phosphatidylinositol mannoside (tuberculosis) + 0.00179 phosphatidylinositol mannoside di-mannose (tuberculosis) + 0.001573 phosphatidylinositol mannoside tri-mannose (tuberculosis) + 0.001403 phosphatidylinositol mannoside tetra-mannose (tuberculosis) + 0.001266 phosphatidylinositol mannoside penta-mannose (tuberculosis) + 0.001154 phosphatidylinositol mannoside hexa-mannose (tuberculosis) + 0.230181 N-Acetyl-D-glucosamine 1-phosphate + 0.405957 L-Alanine + 0.139026 AMP + 0.000731 arabinan-arabinofuranose-galactofuranosyl(30)-rhamanosyl-N-acetylglucosamyl-undecaprenyl diphosphate (M tb) + 0.015676 Arachidic acid + 0.120416 L-Arginine + 0.047699 L-Asparagine + 0.120308 L-Aspartate + 60 ATP + 0.005859 cardiolipin (dihexadecanoyl, dimethylstearoyl) + 0.250951 CMP + 0.022 L-Cysteine + 0.003492 dAMP + 0.006663 dCMP + 0.006659 dGMP + 0.003653 dTMP + 0.001498 iron(III) chelated carboxymycobactin T (R=8 carbon, final carbon is carboxyl group) + 0.055474 D-Galactose + 0.163152 D-Glucose + 0.05812 L-Glutamine + 0.090007 L-Glutamate + 0.335808 Glycine + 0.025359 Glycerol + 0.243651 GMP + 60 H2O + 0.235152 Hexadecanoate (n-C16:0) + 0.01094 Hexadecenoate (n-C16:1) + 0.058352 hexacosanoate (n-C26:0) + 0.040617 L-Histidine + 0.087731 L-Isoleucine + 0.003338 keto mycolate (2 cyclopropanated rings) + 0.204706 L-Leucine + 0.03909 L-Lysine + 0.095065 D-Mannose + 0.00784 methyl behenic acid + 0.001402 mycobactin S + 0.034889 L-Methionine + 0.001184 phenolic glycolipid (Mtb) + 0.003291 keto mycolate (1 cyclopropanated rings) + 0.003365 methoxy mycolate (1 cyclopropanated ring) + 0.095802 10-methylstearic acid + 0.011003 mycolate (2 cyclopropanated rings) + 0.034837 octadecanoate (n-C18:0) + 0.009849 octadecenoate (n-C18:1) + 0.006798 1,2-sn-glycerol 3-phosphate + 0.00724 1,2-dihexadecanoyl-sn-glycerol 3-phosphate + 0.006407 1,2-sn-glycerol 3-phosphate + 0.001251 penta-acyl trehalose + 0.000273 phthiocerol dimycocerosate A (Mtb) + 0.004061 phosphatidylethanolamine (dihexadecanoyl, n-C16:0) + 0.01885 peptidoglycan subunit (for Mycobacterium tuberculosis) + 0.01885 peptidoglycan subunit (for Mycobacterium tuberculosis) + 0.00613 Phosphatidylglycerol (hexadecanoyl, methylstearoyl) + 0.006487 Phosphatidylglycerol (dihexadecanoyl, n-C16:0) + 0.00581 Phosphatidylglycerol (dimethylstearoyl, C19:0) + 0.006453 phenol palmitic acid + 0.048102 L-Phenylalanine + 0.000263 phenol phthiocerol dimycocerosate (Mtb) + 0.138034 L-Proline + 0.021723 D-Ribose + 0.143397 L-Serine + 0.001137 sulfonated tetra-acyl trehalose + 0.001176 tetra-acyl trehalose + 0.135712 L-Threonine + 0.001106 tetramycolyl hexaarabinoside (tdm1 + tdm2 +tre) (Mtb) + 0.0011 tetramycolyl hexaarabinoside (tdm1 + tdm3 + tre) (Mtb) + 0.001104 tetramycolyl hexaarabinoside (tdm1 + tdm4 + tre) (Mtb) + 0.001097 tetramycolyl hexaarabinoside (tdm2 + tdm3 + tre) (Mtb) + 0.006491 alpha,alpha'-Trehalose 6-phosphate + 0.00797 Trehalose + 0.006474 trehalose 2 sulfate + 0.020124 L-Tryptophan + 0.012193 tetradecanoate (n-C14:0) + 0.031756 L-Tyrosine + 0.001008 Undecaprenyl-diphospho-N-acetylmuramoyl-(N-acetylglucosamine)-L-alanyl-D-glutamyl-L-lysyl-D-alanyl-D-alanine + 0.001008 Undecaprenyl-diphospho-N-acetylmuramoyl-(N-acetylglucosamine)-L-alanyl-gamma-D-glutamyl-L-lysyl-D-alanyl-D-alanine + 0.000986 Undecaprenyl-diphospho-N-acetylmuramoyl-(N-acetylglucosamine)-L-ala-D-glu-meso-2,6-diaminopimeloyl-D-ala-D-ala + 0.002793 UDP-N-acetylmuramate + 0.000977 Undecaprenyl-diphospho-N-glycolylmuramoyl-(N-acetylglucosamine)-L-ala-D-glu-meso-2,6-diaminopimeloyl-D-ala-D-ala + 0.131604 UMP + 0.205827 L-Valine => 60 ADP + 60 H+ + 60 Phosphate